A KEGG organism pathway
Organism: Escherichia coli B C3029 (Prokaryotes > Bacteria > Enterobacteria > Escherichia)
Derived from the reference map by orthology, which does not show that the pathway is active here.

## Reaction sequence 1
1. L-Glutamine => Carbamoyl phosphate. 2 ATP + L-Glutamine + HCO3- + H2O <=> 2 ADP + Orthophosphate + L-Glutamate + Carbamoyl phosphate (R00575, EC 6.3.5.5). Catalysed by carbamoyl-phosphate synthase large subunit: carB (C3029_03915); carbamoyl-phosphate synthase small subunit: C3029_03910.
2. Carbamoyl phosphate => N-Carbamoyl-L-aspartate. Carbamoyl phosphate + L-Aspartate <=> Orthophosphate + N-Carbamoyl-L-aspartate (R01397, EC 2.1.3.2). Catalysed by aspartate carbamoyltransferase catalytic subunit: C3029_02925; aspartate carbamoyltransferase regulatory subunit: C3029_02920.
3. N-Carbamoyl-L-aspartate <=> (S)-Dihydroorotate. (S)-Dihydroorotate + H2O <=> N-Carbamoyl-L-aspartate (R01993, EC 3.5.2.3). Catalysed by dihydroorotase: C3029_09765.
4. (S)-Dihydroorotate <=> Orotate. (S)-Dihydroorotate + Quinone <=> Orotate + Hydroquinone (R01868, EC 1.3.5.2). Catalysed by dihydroorotate dehydrogenase: C3029_09140.
5. Orotate + 5-Phospho-alpha-D-ribose 1-diphosphate <=> Orotidine 5'-phosphate. Orotidine 5'-phosphate + Diphosphate <=> Orotate + 5-Phospho-alpha-D-ribose 1-diphosphate (R01870, EC 2.4.2.10). Catalysed by orotate phosphoribosyltransferase: pyrE (C3029_22340).
6. Orotidine 5'-phosphate => UMP. Orotidine 5'-phosphate <=> UMP + CO2 (R00965, EC 4.1.1.23). Catalysed by orotidine-5'-phosphate decarboxylase: C3029_10840.

## Reaction sequence 2
1. UDP => dUDP. dUDP + Thioredoxin disulfide + H2O <=> Thioredoxin + UDP (R02018, EC 1.17.4.1). Catalysed by ribonucleoside-diphosphate reductase alpha chain: C3029_15355, C3029_17335; ribonucleoside-diphosphate reductase beta chain: C3029_15360, C3029_17340.
2. dUDP <=> dUTP. ATP + dUDP <=> ADP + dUTP (R02331, EC 2.7.4.6). Catalysed by nucleoside-diphosphate kinase: C3029_16670.
3. dUTP => dUMP. dUTP + H2O <=> dUMP + Diphosphate (R02100, EC 3.6.1.23). Catalysed by dUTP diphosphatase: C3029_22330.
4. dUMP => dTMP. dUMP + 5,10-Methylenetetrahydrofolate <=> Dihydrofolate + dTMP (R02101, EC 2.1.1.45). Catalysed by thymidylate synthase: C3029_18105.
5. dTMP => dTDP. ATP + dTMP <=> ADP + dTDP (R02094, EC 2.7.4.9). Catalysed by dTMP kinase: C3029_09945.
6. dTDP <=> dTTP. ATP + dTDP <=> ADP + dTTP (R02093, EC 2.7.4.6). Catalysed by nucleoside-diphosphate kinase: C3029_16670.

## Reaction sequence 3
1. UMP <=> UDP. ATP + UMP <=> ADP + UDP (R00158, EC 2.7.4.22). Catalysed by uridylate kinase: C3029_04625.
2. UDP <=> UTP. ATP + UDP <=> ADP + UTP (R00156, EC 2.7.4.6). Catalysed by nucleoside-diphosphate kinase: C3029_16670.
3. UTP => CTP. ATP + UTP + Ammonia <=> ADP + Orthophosphate + CTP (R00571, EC 6.3.4.2). Catalysed by CTP synthase: pyrG (C3029_17835). Alternatively: ATP + UTP + L-Glutamine + H2O <=> ADP + Orthophosphate + CTP + L-Glutamate (R00573, EC 6.3.4.2). Catalysed by CTP synthase: pyrG.
4. CTP <=> CDP. ATP + CDP <=> ADP + CTP (R00570, EC 2.7.4.6). Catalysed by nucleoside-diphosphate kinase: C3029_16670.

## Reaction sequence 4
1. Uracil => (Z)-3-Ureidoacrylate peracid. Uracil + Reduced FMN + Oxygen <=> (Z)-3-Ureidoacrylate peracid + FMN (R09936, EC 1.14.99.46). Catalysed by pyrimidine oxygenase: C3029_09505; flavin reductase: C3029_09480.
2. (Z)-3-Ureidoacrylate peracid => (Z)-3-Peroxyaminoacrylate. (Z)-3-Ureidoacrylate peracid + H2O <=> (Z)-3-Peroxyaminoacrylate + Carbamate (R09947, EC 3.5.1.110). Catalysed by ureidoacrylate peracid hydrolase: C3029_09500.
3. (Z)-3-Peroxyaminoacrylate <=> Aminoacrylate (R09982). Catalysed by aminoacrylate peracid reductase: C3029_09495.
4. Aminoacrylate => 3-Oxopropanoate. Aminoacrylate + H2O <=> 3-Oxopropanoate + Ammonia (R09983, EC 3.5.1.-). Catalysed by aminoacrylate hydrolase: C3029_09490.
5. 3-Oxopropanoate => 3-Hydroxypropanoate. 3-Hydroxypropanoate + NADP+ <=> 3-Oxopropanoate + NADPH + H+ (R09289, EC 1.1.1.-). Catalysed by 3-hydroxypropanoate dehydrogenase: C3029_09485; 3-hydroxy acid dehydrogenase / malonic semialdehyde reductase: C3029_12080.

## Reaction sequence 5
1. ADP => dADP. dADP + Thioredoxin disulfide + H2O <=> Thioredoxin + ADP (R02017, EC 1.17.4.1). Catalysed by ribonucleoside-diphosphate reductase alpha chain: C3029_15355, C3029_17335; ribonucleoside-diphosphate reductase beta chain: C3029_15360, C3029_17340.
2. dADP => dATP. ATP + dADP <=> ADP + dATP (R01137, EC 2.7.4.6). Catalysed by nucleoside-diphosphate kinase: C3029_16670.
3. New starting compound: GDP => dGDP. dGDP + Thioredoxin disulfide + H2O <=> GDP + Thioredoxin (R02019, EC 1.17.4.1). Catalysed by ribonucleoside-diphosphate reductase alpha chain: C3029_15355, C3029_17335; ribonucleoside-diphosphate reductase beta chain: C3029_15360, C3029_17340.
4. dGDP => dGTP. ATP + dGDP <=> ADP + dGTP (R01857, EC 2.7.4.6). Catalysed by nucleoside-diphosphate kinase: C3029_16670.
5. New starting compound: CDP => dCDP. dCDP + Thioredoxin disulfide + H2O <=> Thioredoxin + CDP (R02024, EC 1.17.4.1). Catalysed by ribonucleoside-diphosphate reductase alpha chain: C3029_15355, C3029_17335; ribonucleoside-diphosphate reductase beta chain: C3029_15360, C3029_17340.
6. dCDP <=> dCTP. ATP + dCDP <=> ADP + dCTP (R02326, EC 2.7.4.6). Catalysed by nucleoside-diphosphate kinase: C3029_16670.
7. New starting compound: UDP => dUDP. Reaction R02018 (C3029_15355, C3029_17335, C3029_15360, C3029_17340), as in step 1 of reaction sequence 2.
8. dUDP <=> dUTP. Reaction R02331 (C3029_16670), as in step 2 of reaction sequence 2.

## Reaction sequence 6 (genes listed for only part of it)
1. Uracil <=> 5,6-Dihydrouracil. 5,6-Dihydrouracil + NAD+ <=> Uracil + NADH + H+ (R00977, EC 1.3.1.1). Catalysed by dihydropyrimidine dehydrogenase (NAD+) subunit PreT: C3029_14905; dihydropyrimidine dehydrogenase (NAD+) subunit PreA: C3029_14910.
2. 5,6-Dihydrouracil <=> 3-Ureidopropionate. 5,6-Dihydrouracil + H2O <=> 3-Ureidopropionate (R02269, EC 3.5.2.2). Catalysed by dihydropyrimidinase: C3029_18295.
3. 3-Ureidopropionate => beta-Alanine. Reaction R00905. No gene is listed for this step.
4. New starting compound: Thymine <=> (R)-5,6-Dihydrothymine. (R)-5,6-Dihydrothymine + NAD+ <=> Thymine + NADH + H+ (R11026, EC 1.3.1.1). Catalysed by dihydropyrimidine dehydrogenase (NAD+) subunit PreT: C3029_14905; dihydropyrimidine dehydrogenase (NAD+) subunit PreA: C3029_14910.
5. (R)-5,6-Dihydrothymine <=> (R)-3-Ureidoisobutyrate. (R)-5,6-Dihydrothymine + H2O <=> (R)-3-Ureidoisobutyrate (R03055, EC 3.5.2.2). Catalysed by dihydropyrimidinase: C3029_18295.
6. (R)-3-Ureidoisobutyrate => (R)-3-Amino-2-methylpropanoate. Reaction R04666. No gene is listed for this step.

## Further reactions
Uracil => UMP. UMP + Diphosphate <=> Uracil + 5-Phospho-alpha-D-ribose 1-diphosphate (R00966, EC 2.4.2.9). Catalysed by uracil phosphoribosyltransferase: upp (C3029_16565).
UMP => Uridine. UMP + H2O <=> Uridine + Orthophosphate (R00963, EC 3.1.3.5, 3.1.3.-). Catalysed by 5'-nucleotidase: C3029_06980; 5'/3'-nucleotidase: surE (C3029_17685); pyrimidine 5'-nucleotidase: C3029_03480; 5'-nucleotidase / UDP-sugar diphosphatase: ushA (C3029_06010).
Uridine => UMP. ATP + Uridine <=> ADP + UMP (R00964, EC 2.7.1.48). Catalysed by uridine kinase: C3029_14500.
Uracil <=> Pseudouridine 5'-phosphate. Uracil + D-Ribose 5-phosphate <=> Pseudouridine 5'-phosphate + H2O (R01055, EC 4.2.1.70). Catalysed by pseudouridylate synthase: C3029_15010.
UMP => Uracil. UMP + H2O <=> Uracil + D-Ribose 5-phosphate (R12955, EC 3.2.2.10). Catalysed by pyrimidine/purine-5'-nucleotide nucleosidase: C3029_17915.
Uridine => UMP. UTP + Uridine <=> UDP + UMP (R00967). Catalysed by uridine kinase: C3029_14500.
Uridine => UMP. GTP + Uridine <=> GDP + UMP (R00968, EC 2.7.1.48). Catalysed by uridine kinase: C3029_14500.
Uridine => UMP. ITP + Uridine <=> IDP + UMP (R00970). Catalysed by uridine kinase: C3029_14500.
Uridine => Uracil. Uridine + H2O <=> Uracil + D-Ribose (R01080, EC 3.2.2.8). Catalysed by pyrimidine-specific ribonucleoside hydrolase: rihA (C3029_06865); ribosylpyrimidine nucleosidase: rihB (C3029_14995); non-specific riboncleoside hydrolase: C3029_03890.
Uridine <=> Uracil. Uridine + Orthophosphate <=> Uracil + alpha-D-Ribose 1-phosphate (R01876, EC 2.4.2.2, 2.4.2.3). Catalysed by uridine phosphorylase: C3029_00725; purine/pyrimidine-nucleoside phosphorylase: C3029_05530.
Uridine => UMP. dGTP + Uridine <=> dGDP + UMP (R01880). Catalysed by uridine kinase: C3029_14500.
Uridine => UMP. dTTP + Uridine <=> dTDP + UMP (R02097). Catalysed by uridine kinase: C3029_14500.
Uridine => UMP. dCTP + Uridine <=> dCDP + UMP (R02327). Catalysed by uridine kinase: C3029_14500.
Uridine => UMP. dUTP + Uridine <=> dUDP + UMP (R02332). Catalysed by uridine kinase: C3029_14500.
dUMP => dUDP. ATP + dUMP <=> ADP + dUDP (R02098, EC 2.7.4.9). Catalysed by dTMP kinase: C3029_09945.
dUMP => Deoxyuridine. dUMP + H2O <=> Deoxyuridine + Orthophosphate (R02102, EC 3.1.3.5, 3.1.3.89, 3.1.3.-). Catalysed by 5'-nucleotidase: C3029_06980; 5'/3'-nucleotidase: surE; 5'-deoxynucleotidase: C3029_15635; pyrimidine 5'-nucleotidase: C3029_03480; 5'-nucleotidase / UDP-sugar diphosphatase: ushA.
Deoxyuridine => dUMP. ATP + Deoxyuridine <=> ADP + dUMP (R02099, EC 2.7.1.21). Catalysed by thymidine kinase: C3029_10600.
Deoxyuridine <=> Uracil. Deoxyuridine + Orthophosphate <=> Uracil + 2-Deoxy-D-ribose 1-phosphate (R02484, EC 2.4.2.3, 2.4.2.4). Catalysed by uridine phosphorylase: C3029_00725; thymidine phosphorylase: C3029_03430.
dTMP => Thymidine. dTMP + H2O <=> Thymidine + Orthophosphate (R01569, EC 3.1.3.5, 3.1.3.89, 3.1.3.-). Catalysed by 5'-nucleotidase: C3029_06980; 5'/3'-nucleotidase: surE; 5'-deoxynucleotidase: C3029_15635; pyrimidine 5'-nucleotidase: C3029_03480; 5'-nucleotidase / UDP-sugar diphosphatase: ushA.
Thymidine => dTMP. ATP + Thymidine <=> ADP + dTMP (R01567, EC 2.7.1.21). Catalysed by thymidine kinase: C3029_10600.
dTMP => Thymine. dTMP + H2O <=> Thymine + 2-Deoxy-D-ribose 1-phosphate (R12956, EC 3.2.2.10). Catalysed by pyrimidine/purine-5'-nucleotide nucleosidase: C3029_17915.
Thymidine <=> Thymine + 2-Deoxy-D-ribose 1-phosphate. Thymidine + Orthophosphate <=> Thymine + 2-Deoxy-D-ribose 1-phosphate (R01570, EC 2.4.2.2, 2.4.2.4). Catalysed by thymidine phosphorylase: C3029_03430; purine/pyrimidine-nucleoside phosphorylase: C3029_05530.
dTTP => dTMP. dTTP + H2O <=> dTMP + Diphosphate (R11323, EC 3.6.1.9, 3.6.1.-). Catalysed by nucleoside triphosphate diphosphatase: mazG (C3029_17840); nucleoside triphosphate pyrophosphatase: C3029_20220.
Ureidoacrylate => Aminoacrylate + Carbamate. Ureidoacrylate + H2O <=> Aminoacrylate + Carbamate (R09980, EC 3.5.1.110). Catalysed by ureidoacrylate peracid hydrolase: C3029_09500.
UTP => UMP. UTP + H2O <=> UMP + Diphosphate (R00662, EC 3.6.1.9, 3.6.1.-). Catalysed by nucleoside triphosphate diphosphatase: mazG; nucleoside triphosphate pyrophosphatase: C3029_20220; UTP pyrophosphatase: C3029_19435.
UTP => dUTP. UTP + Formate <=> dUTP + CO2 + H2O (R11635, EC 1.1.98.6). Catalysed by ribonucleoside-triphosphate reductase (formate): C3029_02890.
CTP => CMP. CTP + H2O <=> CMP + Diphosphate (R00515, EC 3.6.1.65, 3.6.1.9, 3.6.1.-). Catalysed by nucleoside triphosphate diphosphatase: mazG; nucleoside triphosphate pyrophosphatase: C3029_20220; (d)CTP diphosphatase: C3029_13190.
CMP => Cytosine. CMP + H2O <=> Cytosine + D-Ribose 5-phosphate (R00510, EC 3.2.2.10). Catalysed by pyrimidine/purine-5'-nucleotide nucleosidase: C3029_17915.
Cytosine => Uracil. Cytosine + H2O <=> Uracil + Ammonia (R00974, EC 3.5.4.1). Catalysed by cytosine/creatinine deaminase: C3029_05280.
Cytosine <=> Cytidine. Cytidine + Orthophosphate <=> Cytosine + alpha-D-Ribose 1-phosphate (R02296, EC 2.4.2.2). Catalysed by purine/pyrimidine-nucleoside phosphorylase: C3029_05530.
Cytidine => CMP. ATP + Cytidine <=> ADP + CMP (R00513, EC 2.7.1.48). Catalysed by uridine kinase: C3029_14500.
CMP => Cytidine. CMP + H2O <=> Cytidine + Orthophosphate (R00511, EC 3.1.3.5, 3.1.3.-). Catalysed by 5'-nucleotidase: C3029_06980; 5'/3'-nucleotidase: surE; pyrimidine 5'-nucleotidase: C3029_03480; 5'-nucleotidase / UDP-sugar diphosphatase: ushA.
Cytidine => CMP. UTP + Cytidine <=> UDP + CMP (R00516). Catalysed by uridine kinase: C3029_14500.
CMP <=> CDP. ATP + CMP <=> ADP + CDP (R00512, EC 2.7.4.25). Catalysed by CMP/dCMP kinase: cmk (C3029_08960).
dCTP => dCMP. dCTP + H2O <=> dCMP + Diphosphate (R01668, EC 3.6.1.65). Catalysed by (d)CTP diphosphatase: C3029_13190.
dCMP => Deoxycytidine. dCMP + H2O <=> Deoxycytidine + Orthophosphate (R01664, EC 3.1.3.5, 3.1.3.89, 3.1.3.-). Catalysed by 5'-nucleotidase: C3029_06980; 5'/3'-nucleotidase: surE; 5'-deoxynucleotidase: C3029_15635; pyrimidine 5'-nucleotidase: C3029_03480; 5'-nucleotidase / UDP-sugar diphosphatase: ushA.
dCMP <=> dCDP. ATP + dCMP <=> ADP + dCDP (R01665, EC 2.7.4.25). Catalysed by CMP/dCMP kinase: cmk.
2'-Deoxy-5-hydroxymethylcytidine-5'-diphosphate => 2'-Deoxy-5-hydroxymethylcytidine-5'-triphosphate. 2'-Deoxy-5-hydroxymethylcytidine-5'-diphosphate + ATP <=> 2'-Deoxy-5-hydroxymethylcytidine-5'-triphosphate + ADP (R00139, EC 2.7.4.6). Catalysed by nucleoside-diphosphate kinase: C3029_16670.
Deoxycytidine => Deoxyuridine. Deoxycytidine + H2O <=> Deoxyuridine + Ammonia (R02485, EC 3.5.4.5). Catalysed by cytidine deaminase: C3029_14890.
dCTP => dUTP. dCTP + H2O <=> dUTP + Ammonia (R02325, EC 3.5.4.13). Catalysed by dCTP deaminase: C3029_14495.
Cytidine => CMP. GTP + Cytidine <=> GDP + CMP (R00517, EC 2.7.1.48). Catalysed by uridine kinase: C3029_14500.
Cytidine => CMP. dATP + Cytidine <=> dADP + CMP (R01548). Catalysed by uridine kinase: C3029_14500.
Cytidine => Uridine. Cytidine + H2O <=> Uridine + Ammonia (R01878, EC 3.5.4.5). Catalysed by cytidine deaminase: C3029_14890.
Cytidine => CMP. dGTP + Cytidine <=> dGDP + CMP (R02091). Catalysed by uridine kinase: C3029_14500.
Cytidine => Cytosine. Cytidine + H2O <=> Cytosine + D-Ribose (R02137, EC 3.2.2.8). Catalysed by pyrimidine-specific ribonucleoside hydrolase: rihA; ribosylpyrimidine nucleosidase: rihB; non-specific riboncleoside hydrolase: C3029_03890.
Cytidine => CMP. dCTP + Cytidine <=> dCDP + CMP (R02371). Catalysed by uridine kinase: C3029_14500.
Cytidine => CMP. dUTP + Cytidine <=> dUDP + CMP (R02372). Catalysed by uridine kinase: C3029_14500.
CTP => dCTP. CTP + Formate <=> dCTP + CO2 + H2O (R11636, EC 1.1.98.6). Catalysed by ribonucleoside-triphosphate reductase (formate): C3029_02890.
5-Methylcytosine => Thymine. 5-Methylcytosine + H2O <=> Thymine + Ammonia (R01411, EC 3.5.4.1). Catalysed by cytosine/creatinine deaminase: C3029_05280.
Pseudouridine => Pseudouridine 5'-phosphate. ATP + Pseudouridine <=> ADP + Pseudouridine 5'-phosphate (R03315, EC 2.7.1.83). Catalysed by pseudouridine kinase: C3029_15015.
2',3'-Cyclic UMP => 3'-UMP. 2',3'-Cyclic UMP + H2O <=> 3'-UMP (R03538, EC 3.1.4.16). Catalysed by 2',3'-cyclic-nucleotide 2'-phosphodiesterase / 3'-nucleotidase: cpdB (C3029_02785).
3'-UMP => Uridine. 3'-UMP + H2O <=> Uridine + Orthophosphate (R01877, EC 3.1.3.6). Catalysed by 2',3'-cyclic-nucleotide 2'-phosphodiesterase / 3'-nucleotidase: cpdB; 5'/3'-nucleotidase: surE.
2',3'-Cyclic CMP => 3'-CMP. 2',3'-Cyclic CMP + H2O <=> 3'-CMP (R03929, EC 3.1.4.16). Catalysed by 2',3'-cyclic-nucleotide 2'-phosphodiesterase / 3'-nucleotidase: cpdB.
3'-CMP => Cytidine. 3'-CMP + H2O <=> Cytidine + Orthophosphate (R02370, EC 3.1.3.6). Catalysed by 2',3'-cyclic-nucleotide 2'-phosphodiesterase / 3'-nucleotidase: cpdB; 5'/3'-nucleotidase: surE.

## Compounds on the reference map, across all species
UDP; DNA; RNA; CMP; CTP; L-Glutamine; UTP; Urea; beta-Alanine; UMP; Uracil; CDP; 5-Phospho-alpha-D-ribose 1-diphosphate; Carbamoyl phosphate; Thymine; Thymidine; 3-Oxopropanoate; dCMP; Orotate; Uridine; (S)-Dihydroorotate; dTDP; dTMP; dUMP; Cytosine; Malonate; 5,6-Dihydrouracil; N-Carbamoyl-L-aspartate; dCTP; dTTP; dUTP; Cytidine; Deoxyuridine; 2-Deoxy-D-ribose 1-phosphate; dCDP; Barbiturate; Deoxycytidine; 3',5'-Cyclic CMP; 3-Hydroxypropanoate; Orotidine 5'-phosphate; Pseudouridine 5'-phosphate; (R)-3-Amino-2-methylpropanoate; dUDP; 3'-UMP; Carbamate; Pseudouridine; Methylmalonate; 2',3'-Cyclic CMP; 2',3'-Cyclic UMP; 5-Methylcytosine; 3-Ureidopropionate; 5-Hydroxymethyldeoxycytidylate; 5-Methylbarbiturate; 3'-CMP; P1,P4-Bis(5'-uridyl) tetraphosphate; 2'-Deoxy-5-hydroxymethylcytidine-5'-diphosphate; 2'-Deoxy-5-hydroxymethylcytidine-5'-triphosphate; 3-Oxo-3-ureidopropanoate; (Z)-3-Ureidoacrylate peracid; (Z)-3-Peroxyaminoacrylate; Aminoacrylate; Ureidoacrylate; 3-Oxo-3-ureidoisobutyrate; (R)-5,6-Dihydrothymine; (R)-3-Ureidoisobutyrate; 3',5'-Cyclic UMP

The pathway described above: Pyrimidine metabolism - Escherichia coli B C3029
KEGG pathway ecob00240
Class: Metabolism > Nucleotide metabolism

## Modules complete in this genome
De novo pyrimidine biosynthesis, glutamine (+ PRPP) => UMP (M00051)
Pyrimidine ribonucleotide biosynthesis, UMP => UDP/UTP,CDP/CTP (M00052)
Deoxyribonucleotide biosynthesis, ADP/GDP/CDP/UDP => dATP/dGTP/dCTP/dUTP (M00053)
Pyrimidine deoxyribonucleotide biosynthesis, UDP => dTTP (M00938)
Pyrimidine degradation, uracil => 3-hydroxypropanoate (M00939)

## Related pathways
Pentose phosphate pathway; Arginine biosynthesis; Alanine, aspartate and glutamate metabolism; Valine, leucine and isoleucine degradation; beta-Alanine metabolism
